One subsystem of EMBL GEMs Pseudobutyrivibrio ruminis HUN009, a genome-scale metabolic model of Pseudobutyrivibrio ruminis HUN009: 49 reactions and 13 genes.
The model file names no subsystems; reactions are grouped by the subsystem or pathway that their identifiers have in BiGG, VMH, KEGG or MetaCyc, so a group may be only a fragment of its pathway.

reaction | equation | compartment | EC | gene rule | PMID
Acyl-CoA dehydrogenase (butanoyl-CoA) | Butanoyl-CoA + FAD ⇌ Crotonoyl-CoA + FADH2 | cytosol | 1.3.99.3 | WP_033151603.1 | -
3-hydroxyacyl-CoA dehydratase (3-hydroxybutanoyl-CoA) | (S)-3-Hydroxybutanoyl-CoA ⇌ Crotonoyl-CoA + H2O | cytosol | 4.2.1.55 | WP_033153455.1 | -
Acyl-CoA dehydrogenase (hexanoyl-CoA) | FAD + Hexanoyl-CoA (n-C6:0CoA) ⇌ FADH2 + Trans-Hex-2-enoyl-CoA | cytosol | 1.3.99.3 | WP_033151603.1 | -
3-hydroxyacyl-CoA dehydratase (3-hydroxyhexanoyl-CoA) | (S)-3-Hydroxyhexanoyl-CoA ⇌ H2O + Trans-Hex-2-enoyl-CoA | cytosol | 4.2.1.74 | WP_033153455.1 | -
Acyl-CoA dehydrogenase (octanoyl-CoA) | FAD + Octanoyl-CoA (n-C8:0CoA) ⇌ FADH2 + Trans-Oct-2-enoyl-CoA | cytosol | 1.3.99.3 | WP_033151603.1 | -
3-hydroxyacyl-CoA dehydratase (3-hydroxyoctanoyl-CoA) | (S)-3-Hydroxyoctanoyl-CoA ⇌ H2O + Trans-Oct-2-enoyl-CoA | cytosol | 4.2.1.74 | WP_033153455.1 | -
Acyl-CoA dehydrogenase (dodecanoyl-CoA) | Dodecanoyl-CoA (n-C12:0CoA) + FAD → Trans-Dodec-2-enoyl-CoA + FADH2 | cytosol | 1.3.99.3 | WP_033151603.1 | -
3-hydroxyacyl-CoA dehydratase (3-hydroxydodecanoyl-CoA) | (S)-3-Hydroxydodecanoyl-CoA ⇌ Trans-Dodec-2-enoyl-CoA + H2O | cytosol | 4.2.1.74 | WP_033153455.1 | -
Acyl-CoA dehydrogenase (tetradecanoyl-CoA) | FAD + Tetradecanoyl-CoA (n-C14:0CoA) ⇌ FADH2 + Trans-Tetradec-2-enoyl-CoA | cytosol | 1.3.99.3 | WP_033151603.1 | -
3-cis-2-trans-enoyl-CoA isomerase | Tetradecenoyl-CoA (n-C14:1CoA) ⇌ Trans-Tetradec-2-enoyl-CoA | cytosol | 5.3.3.8 | WP_033153455.1 or WP_052169698.1 | -
3-hydroxyacyl-CoA dehydratase (3-hydroxytetradecanoyl-CoA) | (S)-3-Hydroxytetradecanoyl-CoA ⇌ H2O + Trans-Tetradec-2-enoyl-CoA | cytosol | 4.2.1.74 | WP_033153455.1 | -
Acyl-CoA dehydrogenase (octadecanoyl-CoA) | FAD + Stearoyl-CoA (n-C18:0CoA) ⇌ FADH2 + Trans-Octadec-2-enoyl-CoA | cytosol | - | WP_033151603.1 | -
3-cis-2-trans-enoyl-CoA isomerase | Octadecenoyl-CoA (n-C18:1CoA) ⇌ Trans-Octadec-2-enoyl-CoA | cytosol | 5.3.3.8 | WP_033153455.1 or WP_052169698.1 | -
3-hydroxyacyl-CoA dehydratase (3-hydroxyoctadecanoyl-CoA) | (S)-3-Hydroxyoctadecanoyl-CoA ⇌ H2O + Trans-Octadec-2-enoyl-CoA | cytosol | 4.2.1.134 | WP_033153455.1 | -
3-cis-2-trans-enoyl-CoA isomerase | Hexadecenoyl-CoA (n-C16:1CoA) ⇌ Trans-Hexadec-2-enoyl-CoA | cytosol | 5.3.3.8 | WP_033153455.1 or WP_052169698.1 | -
Acyl-CoA dehydrogenase (hexadecanoyl-CoA) | FAD + Palmitoyl-CoA (n-C16:0CoA) ⇌ FADH2 + Trans-Hexadec-2-enoyl-CoA | cytosol | 1.3.99.3 | WP_033151603.1 | -
3-hydroxyacyl-CoA dehydratase (3-hydroxyhexadecanoyl-CoA) | (S)-3-Hydroxyhexadecanoyl-CoA ⇌ H2O + Trans-Hexadec-2-enoyl-CoA | cytosol | 4.2.1.74 | WP_033153455.1 | -
Acetyl-CoA C-acetyltransferase | 2 Acetyl-CoA ⇌ Acetoacetyl-CoA + CoA | cytosol | 2.3.1.9 | WP_033151605.1 | -
3-hydroxyacyl-CoA dehydrogenase (acetoacetyl-CoA) | Acetoacetyl-CoA + H+ + NADH ⇌ (S)-3-Hydroxybutanoyl-CoA + NAD+ | cytosol | 1.1.1.35 | WP_033151604.1 | -
3-hydroxyacyl-CoA dehydrogenase (acetoacetyl-CoA) | (S)-3-Hydroxybutanoyl-CoA + NAD+ → Acetoacetyl-CoA + H+ + NADH | cytosol | 1.1.1.35 | WP_052169698.1 | -
3-ketoacyl-CoA thiolase | Acetoacetyl-CoA + CoA → 2 Acetyl-CoA | cytosol | 2.3.1.9 | - | -
Acetyl-CoA C-acyltransferase (butanoyl-CoA) (r) | Acetyl-CoA + Butanoyl-CoA ⇌ 3-Oxohexanoyl-CoA + CoA | cytosol | 2.3.1.9 | WP_033151605.1 | -
3-hydroxyacyl-CoA dehydrogenase (3-oxohexanoyl-CoA) | 3-Oxohexanoyl-CoA + H+ + NADH ⇌ (S)-3-Hydroxyhexanoyl-CoA + NAD+ | cytosol | 1.1.1.35 | WP_033151604.1 | -
3-hydroxyacyl-CoA dehydrogenase (3-oxohexanoyl-CoA) | (S)-3-Hydroxyhexanoyl-CoA + NAD+ → 3-Oxohexanoyl-CoA + H+ + NADH | cytosol | 1.1.1.35 | WP_052169698.1 | -
Acetyl-CoA C-acyltransferase (hexanoyl-CoA) (r) | Acetyl-CoA + Hexanoyl-CoA (n-C6:0CoA) ⇌ 3-Oxooctanoyl-CoA + CoA | cytosol | 2.3.1.9 | - | -
3-hydroxyacyl-CoA dehydrogenase (3-oxooctanoyl-CoA) | 3-Oxooctanoyl-CoA + H+ + NADH ⇌ (S)-3-Hydroxyoctanoyl-CoA + NAD+ | cytosol | 1.1.1.35 | WP_033151604.1 | -
3-hydroxyacyl-CoA dehydrogenase (3-oxooctanoyl-CoA) | (S)-3-Hydroxyoctanoyl-CoA + NAD+ → 3-Oxooctanoyl-CoA + H+ + NADH | cytosol | 1.1.1.35 | WP_052169698.1 | -
Acetyl-CoA C-acyltransferase (octanoyl-CoA) (r) | Acetyl-CoA + Octanoyl-CoA (n-C8:0CoA) ⇌ 3-Oxodecanoyl-CoA + CoA | cytosol | 2.3.1.9 | - | -
3-hydroxyacyl-CoA dehydrogenase (3-oxodecanoyl-CoA) | 3-Oxodecanoyl-CoA + H+ + NADH ⇌ (S)-3-Hydroxydecanoyl-CoA + NAD+ | cytosol | 1.1.1.35 | WP_033151604.1 | -
3-hydroxyacyl-CoA dehydratase (3-hydroxydecanoyl-CoA) | (S)-3-Hydroxydecanoyl-CoA ⇌ Trans-Dec-2-enoyl-CoA + H2O | cytosol | 4.2.1.74 | WP_033153455.1 | -
Acyl-CoA dehydrogenase (decanoyl-CoA) | Decanoyl-CoA (n-C10:0CoA) + FAD ⇌ Trans-Dec-2-enoyl-CoA + FADH2 | cytosol | 1.3.99.3 | WP_033151603.1 | -
3-hydroxyacyl-CoA dehydrogenase (3-oxodecanoyl-CoA) | (S)-3-Hydroxydecanoyl-CoA + NAD+ → 3-Oxodecanoyl-CoA + H+ + NADH | cytosol | 1.1.1.35 | WP_052169698.1 | -
Acetyl-CoA C-acyltransferase (tetradecanoyl-CoA) (r) | Acetyl-CoA + Tetradecanoyl-CoA (n-C14:0CoA) ⇌ 3-Oxohexadecanoyl-CoA + CoA | cytosol | 2.3.1.9 | - | -
3-hydroxyacyl-CoA dehydrogenase (3-oxohexadecanoyl-CoA) | 3-Oxohexadecanoyl-CoA + H+ + NADH ⇌ (S)-3-Hydroxyhexadecanoyl-CoA + NAD+ | cytosol | 1.1.1.35 | WP_033151604.1 | -
3-hydroxyacyl-CoA dehydrogenase (3-oxohexadecanoyl-CoA) | (S)-3-Hydroxyhexadecanoyl-CoA + NAD+ → 3-Oxohexadecanoyl-CoA + H+ + NADH | cytosol | 1.1.1.35 | WP_052169698.1 | -
Acetyl-CoA acyltransferase (hexadecanoyl-CoA), (r) | 3-Oxooctadecanoyl-CoA + CoA ⇌ Acetyl-CoA + Palmitoyl-CoA (n-C16:0CoA) | cytosol | - | - | -
Acetyl-CoA carboxylase | Acetyl-CoA + ATP + Bicarbonate → ADP + H+ + Malonyl-CoA + Phosphate | cytosol | 6.4.1.2 | WP_033151679.1 and WP_033151680.1 and WP_033151681.1 and WP_099047354.1 | -
Malonyl-CoA-ACP transacylase | Acyl carrier protein + Malonyl-CoA ⇌ CoA + Malonyl-[acyl-carrier protein] | cytosol | 2.3.1.86 | WP_033151676.1 and WP_033154024.1 | -
Beta-ketoacyl-ACP synthase | Acetyl-ACP + H+ + Malonyl-[acyl-carrier protein] → Acyl carrier protein + Acetoacetyl-ACP + CO2 | cytosol | 2.3.1.86 | WP_033151674.1 or WP_033151678.1 | -
Acetyl-CoA ACP transacylase | Acyl carrier protein + Acetyl-CoA ⇌ Acetyl-ACP + CoA | cytosol | 2.3.1.86 | WP_033151674.1 or WP_033151678.1 or (WP_033151678.1 and WP_033154024.1) | -
Beta-ketoacyl-ACP synthase (2) | Acetyl-CoA + H+ + Malonyl-[acyl-carrier protein] → Acetoacetyl-ACP + CO2 + CoA | cytosol | 2.3.1.180 | WP_033151674.1 or WP_033151678.1 | -
Malonyl-ACP decarboxylase | H+ + Malonyl-[acyl-carrier protein] → Acetyl-ACP + CO2 | cytosol | 4.1.1.87 | WP_033151674.1 or WP_033151678.1 | -
Acetyl-CoA C-acyltransferase (decanoyl-CoA) (r) | 3-Oxododecanoyl-CoA + CoA → Acetyl-CoA + Decanoyl-CoA (n-C10:0CoA) | cytosol | 2.3.1.9 | - | -
3-hydroxyacyl-CoA dehydrogenase (3-oxododecanoyl-CoA) | 3-Oxododecanoyl-CoA + H+ + NADH ⇌ (S)-3-Hydroxydodecanoyl-CoA + NAD+ | cytosol | 1.1.1.35 | WP_033151604.1 | -
3-hydroxyacyl-CoA dehydrogenase (3-oxododecanoyl-CoA) | (S)-3-Hydroxydodecanoyl-CoA + NAD+ → 3-Oxododecanoyl-CoA + H+ + NADH | cytosol | 1.1.1.35 | WP_052169698.1 | -
3-hydroxyacyl-CoA dehydrogenase (3-oxotetradecanoyl-CoA) | 3-Oxotetradecanoyl-CoA + H+ + NADH ⇌ (S)-3-Hydroxytetradecanoyl-CoA + NAD+ | cytosol | 1.1.1.35 | WP_033151604.1 | -
3-hydroxyacyl-CoA dehydrogenase (3-oxotetradecanoyl-CoA) | (S)-3-Hydroxytetradecanoyl-CoA + NAD+ → 3-Oxotetradecanoyl-CoA + H+ + NADH | cytosol | 1.1.1.35 | WP_052169698.1 | -
3-hydroxyacyl-CoA dehydrogenase (3-oxooctadecanoyl-CoA), peroxisomal | 3-Oxooctadecanoyl-CoA + H+ + NADH ⇌ (S)-3-Hydroxyoctadecanoyl-CoA + NAD+ | cytosol | 1.1.1.35 | WP_033151604.1 | -
3-hydroxyacyl-CoA dehydrogenase (3-oxooctadecanoyl-CoA) | (S)-3-Hydroxyoctadecanoyl-CoA + NAD+ → 3-Oxooctadecanoyl-CoA + H+ + NADH | cytosol | 1.1.1.35 | WP_052169698.1 | -

Genes: WP_033151605.1, WP_033151679.1, WP_033151680.1, WP_033151681.1, WP_099047354.1, WP_033151603.1, WP_033151674.1, WP_033151678.1, WP_033154024.1, WP_033153455.1, WP_052169698.1, WP_033151604.1, WP_033151676.1

Subsystem: Membrane Lipid Metabolism